Base excision repair - Campylobacter jejuni subsp. jejuni YH001
KEGG pathway cjy03410
Organism: Campylobacter jejuni subsp. jejuni YH001 (Prokaryotes > Bacteria > Campylobacterota > Campylobacter)
The steps and any description are KEGG's general ones. This genome's genes are matched to them by orthology.
Class: Genetic Information Processing > Replication and repair

## Genes
* nth (QZ67_00610): endonuclease III [K10773; EC 3.2.2.-, 4.2.99.18]
* ung (QZ67_00091): uracil-DNA glycosylase [K03648; EC 3.2.2.27]
* mutY (QZ67_01746): A/G-specific adenine glycosylase [K03575; EC 3.2.2.31]
* QZ67_01041: uracil-DNA glycosylase family protein [K21929; EC 3.2.2.27]
* exoA (QZ67_00157): exodeoxyribonuclease III [K01142; EC 3.1.11.2]
* recJ (QZ67_00030): single-stranded-DNA-specific exonuclease RecJ [K07462; EC 3.1.-.-]
* ligA (QZ67_00600): NAD-dependent DNA ligase LigA [K01972; EC 6.5.1.2]
